iJN1463_naringenin_corrected (SBGlab/introduccion_a_FLYCOP): Glutamate metabolism
Organism: Pseudomonas putida KT2440
11 reactions and 12 genes.
The model file names no subsystems; reactions are grouped by the subsystem or pathway that their identifiers have in BiGG, VMH, KEGG or MetaCyc, so a group may be only a fragment of its pathway.

1. Glutamate-5-semialdehyde dehydrogenase, EC 1.2.1.41
   L-Glutamate 5-phosphate + H+ + NADPH => L-Glutamate 5-semialdehyde + NADP+ + Phosphate  (cytosol)
   Genes: PP_4811

2. Glutamate-5-semialdehyde dehydrogenase, EC 1.2.1.41
   L-Glutamate 5-phosphate + H+ + NADPH <=> L-Glutamate 5-semialdehyde + NADP+ + Phosphate  (cytosol)
   Genes: PP_4811

3. Glutaminase, EC 1.4.1.13, 1.4.7.1, 3.5.1.2
   L-Glutamine + H2O => L-Glutamate + Ammonium  (periplasm)
   Genes: PP_2453

4. Glutamine synthetase, EC 6.3.1.2
   ATP + L-Glutamate + Ammonium => ADP + L-Glutamine + H+ + Phosphate  (cytosol)
   Genes: PP_5046

5. Glutamyl-tRNA(Gln) amidotransferase, EC 6.3.5.7
   ATP + L-Glutamine + L-Glutamyl-tRNA(Gln) + H2O => ADP + L-Glutamate + L-Glutaminyl-tRNA(Gln) + H+ + Phosphate  (cytosol)
   Genes: PP_0930 and PP_0931 and PP_0932

6. Gamma-glutamylcysteine synthetase, EC 6.3.2.2
   ATP + L-Cysteine + L-Glutamate => ADP + Gamma-L-Glutamyl-L-cysteine + H+ + Phosphate  (cytosol)
   Genes: PP_0243

7. Glutamate dehydrogenase  NAD, EC 1.4.1.2, 1.4.1.3, 1.4.1.4
   L-Glutamate + H2O + NAD+ <=> 2-Oxoglutarate + H+ + NADH + Ammonium  (cytosol)
   Genes: PP_2080

8. Glutamate dehydrogenase (NADP), EC 1.4.1.13, 1.4.1.3, 1.4.1.4
   L-Glutamate + H2O + NADP+ <=> 2-Oxoglutarate + H+ + NADPH + Ammonium  (cytosol)
   Genes: PP_0675

9. Glutamate synthase (NADPH), EC 1.4.1.13
   2-Oxoglutarate + L-Glutamine + H+ + NADPH => 2 L-Glutamate + NADP+  (cytosol)
   Genes: PP_5075 and PP_5076

10. Glutamine synthetase, EC 6.3.1.2
   ATP + L-Glutamate + Ammonium => ADP + L-Glutamine + H+ + Phosphate  (cytosol)
   Genes: PP_5046

11. Gamma-glutamylcysteine synthetase, EC 6.3.2.2
   ATP + L-Cysteine + L-Glutamate => ADP + Gamma-L-Glutamyl-L-cysteine + H+ + Phosphate  (cytosol)
   Genes: PP_0243 or PP_3253